Cardiolipin Biosynthesis CL(i-13:0/a-13:0/i-18:0/i-22:0) (SMP0055495, PW056412)

Organism: Homo sapiens
Category: Disease

Description:
Cardiolipin (CL) is an important component of the inner mitochondrial membrane where it constitutes about 20% of the total lipid composition. It is essential for the optimal function of numerous enzymes that are involved in mitochondrial energy metabolism. (Wikipedia) Cardiolipin biosynthesis occurs mainly in the mitochondria, but there also exists an alternative synthesis route for CDP-diacylglycerol that takes place in the endoplasmic reticulum. This second route may supplement this pathway. All membrane-localized enzymes are coloured dark green in the image. First, dihydroxyacetone phosphate (or glycerone phosphate) from glycolysis is used by the cytosolic enzyme glycerol-3-phosphate dehydrogenase [NAD(+)] to synthesize sn-glycerol 3-phosphate. Second, the mitochondrial outer membrane enzyme glycerol-3-phosphate acyltransferase esterifies an acyl-group to the sn-1 position of sn-glycerol 3-phosphate to form 1-acyl-sn-glycerol 3-phosphate (lysophosphatidic acid or LPA). Third, the enzyme 1-acyl-sn-glycerol-3-phosphate acyltransferase converts LPA into phosphatidic acid (PA or 1,2-diacyl-sn-glycerol 3-phosphate) by esterifying an acyl-group to the sn-2 position of the glycerol backbone. PA is then transferred to the inner mitochondrial membrane to continue cardiolipin synthesis. Fourth, magnesium-dependent phosphatidate cytidylyltransferase catalyzes the conversion of PA into CDP-diacylglycerol. Fifth, CDP-diacylglycerol--glycerol-3-phosphate 3-phosphatidyltransferase synthesizes phosphatidylglycerophosphate (PGP). Sixth, phosphatidylglycerophosphatase and protein-tyrosine phosphatase dephosphorylates PGP to form phosphatidylglycerol (PG). Last, cardiolipin synthase catalyzes the synthesis of cardiolipin by transferring a phosphatidyl group from a second CDP-diacylglycerol to PG. It requires a divalent metal cation cofactor. Newly synthesized cardiolipins undergo remodeling, a process carried out by the enzyme tafazzin. A mutated tafazzin gene disrupts this post-synthetic remodeling and causes Barth syndrome (BTHS), an X-linked human disease (PMID: 16973164). BTHS patients seem to lack acyl specificity and consequently, many potential cardiolipin species can exist (PMID: 16226238).

Reactions:
1. NADH + Dihydroxyacetone phosphate + Hydrogen Ion => NAD + Glycerol 3-phosphate; catalysed by Glycerol-3-phosphate dehydrogenase [NAD(+)], cytoplasmic (GPD1)
2. Isotridecanoyl-CoA + Glycerol 3-phosphate => Coenzyme A + LPA(i-13:0/0:0); catalysed by Glycerol-3-phosphate acyltransferase 1, mitochondrial (GPAM)
3. Anteisotridecanoyl-CoA + LPA(i-13:0/0:0) => Coenzyme A + PA(i-13:0/a-13:0); catalysed by 1-acyl-sn-glycerol-3-phosphate acyltransferase epsilon (AGPAT5)
4. Cytidine triphosphate + PA(i-13:0/a-13:0) => CDP-DG(i-13:0/a-13:0) + Pyrophosphate; catalysed by Phosphatidate cytidylyltransferase 2 (CDS2); EC 2.7.7.41
5. CDP-DG(i-13:0/a-13:0) + Glycerol 3-phosphate => Cytidine monophosphate + PGP(i-13:0/a-13:0); catalysed by CDP-diacylglycerol--glycerol-3-phosphate 3-phosphatidyltransferase, mitochondrial (PGS1); EC 2.7.8.5
6. PGP(i-13:0/a-13:0) + Water => PG(i-13:0/a-13:0) + Phosphate; catalysed by Phosphatidylglycerophosphatase and protein-tyrosine phosphatase 1 (PTPMT1)
7. CDP-DG(i-18:0/i-22:0) + PG(i-13:0/a-13:0) => Cytidine monophosphate + CL(i-13:0/a-13:0/i-18:0/i-22:0); catalysed by Cardiolipin synthase (CRLS1)

Linked pathways:
Glycolysis via Dihydroxyacetone phosphate

Proteins:
Phosphatidate cytidylyltransferase 2 (CDS2, O95674); Cardiolipin synthase (CRLS1, Q9UJA2); CDP-diacylglycerol--glycerol-3-phosphate 3-phosphatidyltransferase, mitochondrial (PGS1, Q32NB8); Glycerol-3-phosphate acyltransferase 1, mitochondrial (GPAM, Q9HCL2); Glycerol-3-phosphate dehydrogenase [NAD(+)], cytoplasmic (GPD1, P21695); Phosphatidylglycerophosphatase and protein-tyrosine phosphatase 1 (PTPMT1, Q8WUK0); 1-acyl-sn-glycerol-3-phosphate acyltransferase epsilon (AGPAT5, Q9NUQ2)

Metabolites:
Anteisotridecanoyl-CoA; CDP-DG(i-13:0/a-13:0); CDP-DG(i-18:0/i-22:0); CL(i-13:0/a-13:0/i-18:0/i-22:0); Coenzyme A; Cytidine monophosphate; Cytidine triphosphate; Dihydroxyacetone phosphate; Glycerol 3-phosphate; Hydrogen Ion; Isotridecanoyl-CoA; LPA(i-13:0/0:0); NAD; NADH; PA(i-13:0/a-13:0); PG(i-13:0/a-13:0); PGP(i-13:0/a-13:0); Phosphate; Pyrophosphate; Water

References:
PMID 16678169, PMID 21173190, PMID 22409430, PMID 18238778, PMID 16460752, PMID 24549054, PMID 7772607, PMID 14702039, PMID 17974005